allOutput (diCenzo-GC/S_meliloti_pSymA_swapping): Reactions with no subsystem (part 1 of 3)
Organism: an organism or community that the file does not name
454 reactions and 366 genes.

reaction | equation | compartment | EC | gene rule | PMID
Lysophospholipase L2 (2-acylglycerophosphoglycerol, n-C18:1) | H2O + 2-Acyl-sn-glycero-3-phosphoglycerol octadec-11-enoyl <=> H+ + octadecenoate + Glycerophosphoglycerol | cytosol | 3.1.1.5 | smc04041 or smc02818 | -
Lysophospholipase L1 (2-acylglycerophosphoglycerol, n-C16:1) (periplasm) | H2O + 1-Acyl-sn-glycero-3-phosphoglycerol hexadec-9-enoyl <=> H+ + Glycerophosphoglycerol + hexadecenoate | cytosol | 3.1.1.5 | smc04041 or smc02818 | -
Lysophospholipase L1 (2-acylglycerophosphoglycerol, n-C18:1) (periplasm) | H2O + 1-Acyl-sn-glycero-3-phosphoglycerol octadec-11-enoyl <=> H+ + octadecenoate + Glycerophosphoglycerol | cytosol | 3.1.1.5 | smc04041 or smc02818 | -
Lysophospholipase L1 (2-acylglycerophosphoglycerol, n-C14:1) (periplasm) | H2O + 1-Acyl-sn-glycero-3-phosphoglycerol tetradec-7-enoyl <=> H+ + Glycerophosphoglycerol + tetradecenoate | cytosol | 3.1.1.5 | smc04041 or smc02818 | -
Glycerophosphodiester phosphodiesterase (Glycerophosphoglycerol) | H2O + Glycerophosphoglycerol => Glycerol-3-phosphate + Glycerol | cytosol | 3.1.4.46 | smc00620 or smc02104 or smc03129 or smc02646 | -
Lysophospholipase L1 (2-acylglycerophosphotidate, n-C16:1) (periplasm) | H2O + 1-hexadec-9-enoyl-sn-glycerol 3-phosphate <=> H+ + hexadecenoate + Glycerol-3-phosphate | cytosol | 3.1.1.5 | smc04041 or smc02818 | -
Lysophospholipase L2 (2-acylglycerophosphotidate, n-C18:1) | H2O + 2-octadec-11-enoyl-sn-glycerol 3-phosphate <=> H+ + octadecenoate + Glycerol-3-phosphate | cytosol | 3.1.1.5 | smc04041 or smc02818 | -
isoheptadecanoyl-CDPdiacylglycerol:sn-glycerol-3-phosphate 3-phosphatidyltransferase | Glycerol-3-phosphate + CDP-1,2-diisoheptadecanoylglycerol <=> CMP + Diisoheptadecanoylphosphatidylglycerophosphate | cytosol | 2.7.8.5 | smc02159 or smc00601 | -
isoheptadecanoyl-Phosphatidylglycerophosphate phosphohydrolase | H2O + Diisoheptadecanoylphosphatidylglycerophosphate => H+ + Phosphate + Diisoheptadecanoylphosphatidylglycerol | cytosol | 3.1.3.27 | smc04406 | -
isoheptadecanoyl-cardiolipin synthase | 2 Diisoheptadecanoylphosphatidylglycerol <=> Glycerol + Isoheptadecanoylcardiolipin (B. subtilis) | cytosol | - | smc02076 or smc04448 | -
isopentadecanoyl-cardiolipin synthase | 2 Diisopentadecanoylphosphatidylglycerol <=> Isopentadecanoylcardiolipin (B. subtilis) + Glycerol | cytosol | - | smc02076 or smc04448 | -
palmitoyl-cardiolipin synthase | 2 Phosphatidylglycerol dihexadecanoyl <=> Glycerol + Palmitoylcardiolipin (B. subtilis) | cytosol | - | smc02076 or smc04448 | -
anteisoheptadecanoyl-cardiolipin synthase | 2 Dianteisoheptadecanoylphosphatidylglycerol <=> Glycerol + Anteisoheptadecanoylcardiolipin (B. subtilis) | cytosol | - | smc02076 or smc04448 | -
anteisopentadecanoyl-cardiolipin synthase | 2 Dianteisopentadecanoylphosphatidylglycerol <=> Glycerol + Anteisopentadecanoylcardiolipin (B. subtilis) | cytosol | - | smc02076 or smc04448 | -
myristoyl-cardiolipin synthase | 2 Phosphatidylglycerol ditetradecanoyl <=> Glycerol + Myristoylcardiolipin (B. subtilis) | cytosol | - | smc02076 or smc04448 | -
isohexadecanoyl-cardiolipin synthase | 2 Diisohexadecanoylphosphatidylglycerol <=> Glycerol + Isohexadecanoylcardiolipin (B. subtilis) | cytosol | - | smc02076 or smc04448 | -
isotetradecanoyl-cardiolipin synthase | 2 Diisotetradecanoylphosphatidylglycerol <=> Glycerol + Isotetradecanoylcardiolipin (B. subtilis) | cytosol | - | smc02076 or smc04448 | -
stearoyl-cardiolipin synthase | 2 Phosphatidylglycerol dioctadecanoyl <=> Glycerol + Stearoylcardiolipin (B. subtilis) | cytosol | - | smc02076 or smc04448 | -
cardiolipin synthase (periplasmic, n-C18:1) | 2 Phosphatidylglycerol dioctadec-11-enoyl <=> Glycerol + cardiolipin tetraoctadec-11-enoyl | cytosol | - | smc02076 | -
Bulk soil biomass reaction | 0.0001 CoA + 0.0001 NADH + 0.0001 NAD + 0.0001 NADP + 0.0001 NADPH + 0.0001 Pyridoxal phosphate + 0.0001 Mg + 0.0001 fe3 + 0.0001 Fe2+ + 0.0001 K+ + 0.0001 Zn2+ + 0.0177509 Peptidoglycan polymer (n subunits) + 0.0001 Ubiquinone-8 + 0.0001 GSH + 5.2742e-05 Spermidine + 0.0001 Mn2+ + 0.0001 Tetrahydrofolate + 0.0001 FAD + 0.0001 FADH2 + 0.0001 TPP + 0.0128985 Phosphatidylglycerol dioctadec-11-enoyl + 0.0001 5-10-Methylenetetrahydrofolate + 0.000263561 Putrescine + 0.0001 PAN + 0.02467 Glycogen + 0.0001 Calomide + 0.0001 Co2+ + 0.0001 Folate + 0.00330731 1,2-Diacyl-sn-glycerol dioctadec-11-enoyl + 0.0001 Riboflavin + 0.0435245 phosphatidylethanolamine dioctadec-11-enoyl + 0.0001 Na+ + 0.0001 BIOT + 0.0001 Holo-[carboxylase] + 0.0001 Oxidized glutathione + 0.0001 Ca2+ + 0.00718533 core oligosaccharide lipid A + 0.00272529 cardiolipin tetraoctadec-11-enoyl + 0.0973693 Lecithin + 0.0033778 Ornithine lipid + 1.02219 Poly-beta-hydroxybutyrate + 0.0249187 n subunits low molecular weight succinoglycan + 0.00622968 n subunits high molecular weight succinoglycan + 0.000906123 DNA + 0.00229662 RNA + 0.000454581 Protein => 0.0177509 Peptidoglycan polymer (n-1 subunits) + 0.02467 glycogen(n-1) + Biomass + 1.02219 ((R)-3-Hydroxybutanoyl)(n-2) + 0.0249187 n-1 subunits low molecular weight succinoglycan + 0.00622968 n-1 subunits high molecular weight succinoglycan | cytosol | - | - | -
poly-beta-hydroxybutyrate synthesis | 2 (R)-3-Hydroxybutanoyl-CoA + ((R)-3-Hydroxybutanoyl)(n-2) <=> 2 CoA + Poly-beta-hydroxybutyrate | cytosol | 2.3.1.- | smc00296 | -
Rhizosphere soil biomass reaction | 0.0177509 Peptidoglycan polymer (n subunits) + 5.2742e-05 Spermidine + 0.0128985 Phosphatidylglycerol dioctadec-11-enoyl + 0.000263561 Putrescine + 0.02467 Glycogen + 0.00330731 1,2-Diacyl-sn-glycerol dioctadec-11-enoyl + 0.0435245 phosphatidylethanolamine dioctadec-11-enoyl + 0.00718533 core oligosaccharide lipid A + 0.00272529 cardiolipin tetraoctadec-11-enoyl + 0.0973693 Lecithin + 0.0033778 Ornithine lipid + 1.02219 Poly-beta-hydroxybutyrate + 0.0498374 n subunits low molecular weight succinoglycan + 0.0124594 n subunits high molecular weight succinoglycan + 0.000906123 DNA + 0.00229662 RNA + 0.000454581 Protein + 0.000892701 Nod factor => 0.0177509 Peptidoglycan polymer (n-1 subunits) + 0.02467 glycogen(n-1) + Biomass + 1.02219 ((R)-3-Hydroxybutanoyl)(n-2) + 0.0498374 n-1 subunits low molecular weight succinoglycan + 0.0124594 n-1 subunits high molecular weight succinoglycan | cytosol | - | - | -
glycogen synthase (ADPGlc) | ADPglucose + glycogen(n-1) <=> ADP + Glycogen | cytosol | 2.4.1.21 | smc03924 or smb20704 | -
cpd00155 phosphorylase | H+ + Phosphate + Glycogen <=> Glucose-1-phosphate + glycogen(n-1) | cytosol | - | smc04460 | -
Nitrogen fixing symbiosis reaction | 3 H+ [cytosol] + L-Arginine [cytosol] + L-Alanine [cytosol] + L-Aspartate [cytosol] + Palmitate [cytosol] + Glycogen [cytosol] + 0.01 Symbiosis cofactors [cytosol] + Fixed ammonia [cytosol] => glycogen(n-1) [cytosol] + L-Aspartate [extracellular space] + Fixed ammonia [extracellular space] + L-Alanine [extracellular space] | several | - | - | -
biomass_rhizosphere_c0 | 0.0001 CoA + 0.0001 NADH + 0.0001 NAD + 0.0001 NADP + 0.0001 NADPH + 0.0001 Pyridoxal phosphate + 0.0001 Mg + 0.0001 fe3 + 0.0001 Fe2+ + 0.0001 K+ + 0.0001 Zn2+ + 0.017751 Peptidoglycan polymer (n subunits) + 0.0001 Ubiquinone-8 + 0.0001 GSH + 5.2742e-05 Spermidine + 0.0001 Mn2+ + 0.0001 Tetrahydrofolate + 0.0001 FAD + 0.0001 FADH2 + 0.0001 TPP + 0.012899 Phosphatidylglycerol dioctadec-11-enoyl + 0.0001 5-10-Methylenetetrahydrofolate + 0.00026356 Putrescine + 0.0001 PAN + 0.02467 Glycogen + 0.0001 Calomide + 0.0001 Co2+ + 0.0001 Folate + 0.0033073 1,2-Diacyl-sn-glycerol dioctadec-11-enoyl + 0.0001 Riboflavin + 0.043525 phosphatidylethanolamine dioctadec-11-enoyl + 0.0001 Na+ + 0.0001 BIOT + 0.0001 Holo-[carboxylase] + 0.0001 Oxidized glutathione + 0.0001 Ca2+ + 0.0071853 core oligosaccharide lipid A + 0.0027253 cardiolipin tetraoctadec-11-enoyl + 0.097369 Lecithin + 0.0033778 Ornithine lipid + 1.0222 Poly-beta-hydroxybutyrate + 0.0498374 n subunits low molecular weight succinoglycan + 0.0124594 n subunits high molecular weight succinoglycan + 0.00090612 DNA + 0.0022966 RNA + 0.00045458 Protein + 0.000892701 Nod factor => 0.017751 Peptidoglycan polymer (n-1 subunits) + 0.02467 glycogen(n-1) + Biomass + 1.0222 ((R)-3-Hydroxybutanoyl)(n-2) + 0.024919 n-1 subunits low molecular weight succinoglycan + 0.0062297 n-1 subunits high molecular weight succinoglycan | cytosol | - | - | -
Peptidoglycan subunit synthesis | Peptidoglycan polymer (n-1 subunits) + Undecaprenyl-diphospho-N-acetylmuramoyl--N-acetylglucosamine-L-ala-D-glu-meso-2-6-diaminopimeloyl-D-ala-D-ala <=> Bactoprenyl diphosphate + Peptidoglycan polymer (n subunits) | cytosol | - | smc02856 or sma1905 or smc00122 or sma2294 or smc01334 or smb21297 | -
HMW Succinoglycan biosynthesis | EPSI intermediate - 1 galactose 7 glucose 1 acetyl 1 succinyl 1 pyruvate + n-1 subunits high molecular weight succinoglycan => Bactoprenyl diphosphate + n subunits high molecular weight succinoglycan | cytosol | - | smb20961 and smb20944 | -
HMW Succinoglycan cleavage | n-1 subunits low molecular weight succinoglycan + n subunits high molecular weight succinoglycan => n subunits low molecular weight succinoglycan + n-1 subunits high molecular weight succinoglycan | cytosol | - | smb20955 or smb20932 | -
LMW Succinoglycan biosynthesis | EPSI intermediate - 1 galactose 7 glucose 1 acetyl 1 succinyl 1 pyruvate + n-1 subunits low molecular weight succinoglycan => Bactoprenyl diphosphate + n subunits low molecular weight succinoglycan | cytosol | - | smb20961 and smb20950 | -
anteisoheptadecanoyl-glycerol-3-phosphate O-acyltransferase | fa12coa + Glycerol-3-phosphate => 1-anteisoheptadecanoyl-sn-glycerol 3-phosphate + CoA | cytosol | 2.3.1.15 | smc01362 and smc01784 | -
anteisoheptadecanoyl-1-acylglycerol-3-phosphate O-acyltransferase | 1-anteisoheptadecanoyl-sn-glycerol 3-phosphate + fa12coa => 1,2-dianteisoheptadecanoyl-sn-glycerol 3-phosphate + CoA | cytosol | 2.3.1.51 | smc02158 or smc01116 | -
anteisoheptadecanoyl-phosphatidate cytidylyltransferase | 1,2-dianteisoheptadecanoyl-sn-glycerol 3-phosphate + CTP <=> PPi + CDP-1,2-dianteisoheptadecanoylglycerol | cytosol | 2.7.7.41 | smc02157 or smc02096 | -
anteisoheptadecanoyl-CDPdiacylglycerol-serine O-phosphatidyltransferase | L-Serine + CDP-1,2-dianteisoheptadecanoylglycerol => H+ + CMP + Dianteisoheptadecanoylphosphatidylserine | cytosol | 2.7.8.8 | smc00552 | -
anteisoheptadecanoyl-phosphatidylserine decarboxylase | 2 H+ + Dianteisoheptadecanoylphosphatidylserine <=> CO2 + Dianteisoheptadecanoylphosphatidylethanolamine | cytosol | 4.1.1.65 | smc00551 | -
anteisoheptadecanoyl-CDPdiacylglycerol:sn-glycerol-3-phosphate 3-phosphatidyltransferase | Glycerol-3-phosphate + CDP-1,2-dianteisoheptadecanoylglycerol <=> CMP + Dianteisoheptadecanoylphosphatidylglycerophosphate | cytosol | 2.7.8.5 | smc02159 or smc00601 | -
anteisoheptadecanoyl-Phosphatidylglycerophosphate phosphohydrolase | H2O + Dianteisoheptadecanoylphosphatidylglycerophosphate => H+ + Phosphate + Dianteisoheptadecanoylphosphatidylglycerol | cytosol | 3.1.3.27 | smc04406 | -
anteisoheptadecanoyl-Diacylglycerol kinase | ATP + 1,2-Dianteisoheptadecanoyl-sn-glycerol <=> ADP + 1,2-dianteisoheptadecanoyl-sn-glycerol 3-phosphate | cytosol | 2.7.1.107 | smc04213 | -
Lysophospholipase L2 (2-acylglycerophosphotidate, n-C18:0) | H2O + 2-octadecanoyl-sn-glycerol 3-phosphate <=> H+ + Glycerol-3-phosphate + ocdca | cytosol | 3.1.1.5 | smc04041 or smc02818 | -
myristoyl-glycerol-3-phosphate O-acyltransferase | Glycerol-3-phosphate + Myristoyl-CoA => CoA + 1-tetradecanoyl-sn-glycerol 3-phosphate | cytosol | 2.3.1.15 | smc01362 and smc01784 | -
myristoyl-1-acylglycerol-3-phosphate O-acyltransferase | 1-tetradecanoyl-sn-glycerol 3-phosphate + Myristoyl-CoA => CoA + 1,2-ditetradecanoyl-sn-glycerol 3-phosphate | cytosol | 2.3.1.51 | smc02158 or smc01116 | -
diacylglycerol kinase (n-C14:0) | ATP + 1,2-Diacyl-sn-glycerol ditetradecanoyl <=> ADP + 1,2-ditetradecanoyl-sn-glycerol 3-phosphate | cytosol | 2.7.1.107 | smc04213 | -
CDP-diacylglycerol synthetase (n-C14:0) | CTP + 1,2-ditetradecanoyl-sn-glycerol 3-phosphate <=> PPi + CDP-1,2-ditetradecanoylglycerol | cytosol | 2.7.7.41 | smc02157 or smc02096 | -
Phosphatidylserine syntase (n-C14:0) | L-Serine + CDP-1,2-ditetradecanoylglycerol => H+ + CMP + phosphatidylserine ditetradecanoyl | cytosol | 2.7.8.8 | smc00552 | -
Phosphatidylserine decarboxylase (n-C14:0) | 2 H+ + phosphatidylserine ditetradecanoyl <=> CO2 + phosphatidylethanolamine ditetradecanoyl | cytosol | 4.1.1.65 | smc00551 | -
Phosphatidylglycerol synthase (n-C14:0) | Glycerol-3-phosphate + CDP-1,2-ditetradecanoylglycerol <=> CMP + Phosphatidylglycerophosphate ditetradecanoyl | cytosol | 2.7.8.5 | smc02159 or smc00601 | -
phosphatidylglycerol phosphate phosphatase (n-C14:0) | H2O + Phosphatidylglycerophosphate ditetradecanoyl => H+ + Phosphate + Phosphatidylglycerol ditetradecanoyl | cytosol | 3.1.3.27 | smc04406 | -
1-tetradecanoyl-sn-glycerol 3-phosphate O-acyltransferase (n-C14:0) | 1-tetradecanoyl-sn-glycerol 3-phosphate + Myristoyl-ACP <=> ACP + 1,2-ditetradecanoyl-sn-glycerol 3-phosphate | cytosol | 2.3.1.51 | smc02158 or smc01116 | -
1-octadecanoyl-sn-glycerol 3-phosphate O-acyltransferase (n-C18:0) | Octadecanoyl-ACP + 1-octadecanoyl-sn-glycerol 3-phosphate <=> ACP + 1,2-dioctadecanoyl-sn-glycerol 3-phosphate | cytosol | 2.3.1.51 | smc02158 or smc01116 | -
3-methylbutanoyl-CoA:[acyl-carrier-protein] transferase | ACP + Isovaleryl-CoA => CoA + isovaleryl-ACP | cytosol | 2.3.1.0 | unknown gene | -
3-methylbutanoyl-ACP:malonyl-[acyl-carrier-protein] C-acyltransferase (decarboxylating) | H+ + Malonyl-acyl-carrierprotein- + isovaleryl-ACP => CO2 + ACP + 5-methyl-3-oxo-hexanoyl-ACP | cytosol | 2.3.1.0 | (smc01785 and (smc00574 or smc04273 or smc04275)) or smc00327 | -
C180SN | 7 CO2 + 8 H2O + 16 NADP + 7 ACP + Octadecanoyl-ACP => 23 H+ + 16 NADPH + 7 Malonyl-acyl-carrierprotein- + Acetoacetyl-ACP | cytosol | - | unknown gene | -
3-Oxooctodecanoyl-ACP:malonyl-[acyl-carrier-protein] C-acyltransferase (decarboxylating) | H+ + hexadecanoyl-acp + Malonyl-acyl-carrierprotein- => CO2 + ACP + 3-Oxooctodecanoyl-ACP | cytosol | 2.3.1.0 | (smc01785 and (smc00574 or smc04273 or smc04275)) or smc00327 | -
2-methylbutanoyl-CoA:[acyl-carrier-protein] transferase | ACP + 2-Methylbutyryl-CoA => CoA + 2-methylbutyryl-ACP | cytosol | 2.3.1.0 | smc00571 | -
4-methyl-3-oxo-hexanoyl-ACP:malonyl-[acyl-carrier-protein] C-acyltransferase (decarboxylating) | H+ + Malonyl-acyl-carrierprotein- + 2-methylbutyryl-ACP => CO2 + ACP + 4-methyl-3-oxo-hexanoyl-ACP | cytosol | 2.3.1.0 | (smc01785 and (smc00574 or smc04273 or smc04275)) or smc00327 | -
acyl-[acyl-carrier-protein] synthetase  (n-C14:1) | H+ + ATP + ACP + tetradecenoate => PPi + AMP + Tetradecenoyl-ACP | cytosol | 6.2.1.20 | unknown gene | -
glycerol-3-phosphate acyltransferase (C14:1) | Glycerol-3-phosphate + Tetradecenoyl-ACP => ACP + 1-tetradec-7-enoyl-sn-glycerol 3-phosphate | cytosol | 2.3.1.15 | smc01362 and smc01784 | -
Nod factor acyltransferase | trans-2-cis-9-palmitoleoyl-[acyl-carrier protein] + Acetylated, deacetylated tetra-GlcNac <=> ACP + Acylated, acetylated, deacetylated tetra-GlcNac | cytosol | - | sma0869 | -
Lyso-ornithine lipid biosynthesis | Ornithine + 3-Hydroxyoctodecanoyl-ACP <=> ACP + Lyso-ornithine lipid | cytosol | - | smc01127 | -
Ornithine lipid biosynthesis | trans-Octodec-2-enoyl-ACP + Lyso-ornithine lipid <=> ACP + Ornithine lipid | cytosol | - | smc01116 | -
acyl-[acyl-carrier-protein] synthetase  (n-C18:1) | H+ + ATP + octadecenoate + ACP <=> PPi + AMP + Octadecenoyl-ACP | cytosol | 6.2.1.20 | unknown gene | -
1-octadec-7-enoyl-sn-glycerol 3-phosphate O-acyltransferase (n-C18:1) | 1-octadec-11-enoyl-sn-glycerol 3-phosphate + Octadecenoyl-ACP => ACP + 1,2-dioctadec-11-enoyl-sn-glycerol 3-phosphate | cytosol | 2.3.1.51 | smc02158 or smc01116 | -
CDP-diacylglycerol synthetase (n-C18:1) | CTP + 1,2-dioctadec-11-enoyl-sn-glycerol 3-phosphate <=> PPi + CDP-1,2-dioctadec-11-enoylglycerol | cytosol | 2.7.7.41 | smc02157 or smc02096 | -
Phosphatidylglycerol synthase (n-C18:1) | Glycerol-3-phosphate + CDP-1,2-dioctadec-11-enoylglycerol <=> CMP + Phosphatidylglycerophosphate dioctadec-11-enoyl | cytosol | 2.7.8.5 | smc02159 or smc00601 | -
phosphatidylglycerol phosphate phosphatase (n-C18:1) | H2O + Phosphatidylglycerophosphate dioctadec-11-enoyl => H+ + Phosphate + Phosphatidylglycerol dioctadec-11-enoyl | cytosol | 3.1.3.27 | smc04406 | -
Phosphatidylserine syntase (n-C18:1) | L-Serine + CDP-1,2-dioctadec-11-enoylglycerol => H+ + CMP + phosphatidylserine dioctadec-11-enoyl | cytosol | 2.7.8.8 | smc00552 | -
Phosphatidylserine decarboxylase (n-C18:1) | 2 H+ + phosphatidylserine dioctadec-11-enoyl <=> CO2 + phosphatidylethanolamine dioctadec-11-enoyl | cytosol | 4.1.1.65 | smc00551 | -
phosphatidylethanolamine methylation | S-Adenosyl-L-methionine + phosphatidylethanolamine dioctadec-11-enoyl <=> S-Adenosyl-homocysteine + Monomethylphosphatidylethanolamine | cytosol | - | smc00414 | -
S-adenosyl-L-methionine:cobalt-factor-II C20-methyltransferase | S-Adenosyl-L-methionine + Cobalt-precorrin 2 <=> H+ + S-Adenosyl-homocysteine + Cobalt-precorrin 3 | cytosol | 2.1.1.151 | smc03191 | -
S-adenosyl-L-methionine:(E)-prop-1-ene-1,2,3-tricarboxylate | S-Adenosyl-L-methionine + trans-Aconitate <=> S-Adenosyl-homocysteine + (E)-3-(Methoxycarbonyl)pent-2-enedioate | cytosol | 2.1.1.144 | smc00225 | -
monomethylphosphatidylethanolamine methylation | S-Adenosyl-L-methionine + Monomethylphosphatidylethanolamine <=> S-Adenosyl-homocysteine + Dimethylphosphatidylethanolamine | cytosol | - | smc00414 | -
dimethylphosphatidylethanolamine methylation | S-Adenosyl-L-methionine + Dimethylphosphatidylethanolamine <=> S-Adenosyl-homocysteine + Lecithin | cytosol | - | smc00414 | -
diacylglycerol kinase (n-C18:1) | ATP + 1,2-Diacyl-sn-glycerol dioctadec-11-enoyl <=> ADP + 1,2-dioctadec-11-enoyl-sn-glycerol 3-phosphate | cytosol | 2.7.1.107 | smc04213 | -
glycerol-3-phosphate acyltransferase (C18:1) | Glycerol-3-phosphate + Octadecenoyl-ACP => ACP + 1-octadec-11-enoyl-sn-glycerol 3-phosphate | cytosol | 2.3.1.15 | smc01362 and smc01784 | -
Lysophospholipase L1 (2-acylglycerophosphotidate, n-C18:1) (periplasm) | H2O + 1-octadec-11-enoyl-sn-glycerol 3-phosphate <=> H+ + octadecenoate + Glycerol-3-phosphate | cytosol | 3.1.1.5 | smc04041 or smc02818 | -
glycerol-3-phosphate acyltransferase (C16:0) | Glycerol-3-phosphate + Palmitoyl-ACP => ACP + 1-hexadecanoyl-sn-glycerol 3-phosphate | cytosol | 2.3.1.15 | smc01362 and smc01784 | -
Lysophospholipase L1 (2-acylglycerophosphotidate, n-C16:0) (periplasm) | H2O + 1-hexadecanoyl-sn-glycerol 3-phosphate <=> H+ + Glycerol-3-phosphate + Palmitate | cytosol | 3.1.1.5 | smc04041 or smc02818 | -
Phosphatidylglycerol synthase (n-C16:0) | Glycerol-3-phosphate + CDP-1,2-dihexadecanoylglycerol <=> CMP + Phosphatidylglycerophosphate dihexadecanoyl | cytosol | 2.7.8.5 | smc02159 or smc00601 | -
phosphatidylglycerol phosphate phosphatase (n-C16:0) | H2O + Phosphatidylglycerophosphate dihexadecanoyl => H+ + Phosphate + Phosphatidylglycerol dihexadecanoyl | cytosol | 3.1.3.27 | smc04406 | -
anteisopentadecanoyl-glycerol-3-phosphate O-acyltransferase | Glycerol-3-phosphate + fa4coa => CoA + 1-anteisopentadecanoyl-sn-glycerol 3-phosphate | cytosol | 2.3.1.15 | smc01362 and smc01784 | -
anteisopentadecanoyl-1-acylglycerol-3-phosphate O-acyltransferase | fa4coa + 1-anteisopentadecanoyl-sn-glycerol 3-phosphate => CoA + 1,2-dianteisopentadecanoyl-sn-glycerol 3-phosphate | cytosol | 2.3.1.51 | smc02158 or smc01116 | -
anteisopentadecanoyl-Diacylglycerol kinase | ATP + 1,2-Dianteisopentadecanoyl-sn-glycerol <=> ADP + 1,2-dianteisopentadecanoyl-sn-glycerol 3-phosphate | cytosol | 2.7.1.107 | smc04213 | -
anteisopentadecanoyl-phosphatidate cytidylyltransferase | CTP + 1,2-dianteisopentadecanoyl-sn-glycerol 3-phosphate <=> PPi + CDP-1,2-dianteisopentadecanoylglycerol | cytosol | 2.7.7.41 | smc02157 or smc02096 | -
anteisopentadecanoyl-CDPdiacylglycerol-serine O-phosphatidyltransferase | L-Serine + CDP-1,2-dianteisopentadecanoylglycerol => H+ + CMP + Dianteisopentadecanoylphosphatidylserine | cytosol | 2.7.8.8 | smc00552 | -
anteisopentadecanoyl-phosphatidylserine decarboxylase | 2 H+ + Dianteisopentadecanoylphosphatidylserine <=> CO2 + Dianteisopentadecanoylphosphatidylethanolamine | cytosol | 4.1.1.65 | smc00551 | -
anteisopentadecanoyl-CDPdiacylglycerol:sn-glycerol-3-phosphate 3-phosphatidyltransferase | Glycerol-3-phosphate + CDP-1,2-dianteisopentadecanoylglycerol <=> CMP + Dianteisopentadecanoylphosphatidylglycerophosphate | cytosol | 2.7.8.5 | smc02159 or smc00601 | -
anteisopentadecanoyl-Phosphatidylglycerophosphate phosphohydrolase | H2O + Dianteisopentadecanoylphosphatidylglycerophosphate => H+ + Phosphate + Dianteisopentadecanoylphosphatidylglycerol | cytosol | 3.1.3.27 | smc04406 | -
glycerol-3-phosphate acyltransferase (C18:0) | Glycerol-3-phosphate + Octadecanoyl-ACP => ACP + 1-octadecanoyl-sn-glycerol 3-phosphate | cytosol | 2.3.1.15 | smc01362 and smc01784 | -
Lysophospholipase L1 (2-acylglycerophosphotidate, n-C18:0) (periplasm) | H2O + 1-octadecanoyl-sn-glycerol 3-phosphate <=> H+ + Glycerol-3-phosphate + ocdca | cytosol | 3.1.1.5 | smc04041 or smc02818 | -
Lysophospholipase L2 (2-acylglycerophosphotidate, n-C12:0) | H2O + 2-dodecanoyl-sn-glycerol 3-phosphate <=> H+ + Glycerol-3-phosphate + ddca | cytosol | 3.1.1.5 | smc04041 or smc02818 | -
Lysophospholipase L2 (2-acylglycerophosphotidate, n-C16:1) | H2O + 2-hexadec-9-enoyl-sn-glycerol 3-phosphate <=> H+ + hexadecenoate + Glycerol-3-phosphate | cytosol | 3.1.1.5 | smc04041 or smc02818 | -
isoheptadecanoyl-glycerol-3-phosphate O-acyltransferase | Glycerol-3-phosphate + fa11coa => CoA + 1-isoheptadecanoyl-sn-glycerol 3-phosphate | cytosol | 2.3.1.15 | smc01362 and smc01784 | -
isoheptadecanoyl-1-acylglycerol-3-phosphate O-acyltransferase | fa11coa + 1-isoheptadecanoyl-sn-glycerol 3-phosphate => CoA + 1,2-diisoheptadecanoyl-sn-glycerol 3-phosphate | cytosol | 2.3.1.51 | smc02158 or smc01116 | -
isoheptadecanoyl-Diacylglycerol kinase | ATP + 1,2-Diisoheptadecanoyl-sn-glycerol <=> ADP + 1,2-diisoheptadecanoyl-sn-glycerol 3-phosphate | cytosol | 2.7.1.107 | smc04213 | -
isoheptadecanoyl-phosphatidate cytidylyltransferase | CTP + 1,2-diisoheptadecanoyl-sn-glycerol 3-phosphate <=> PPi + CDP-1,2-diisoheptadecanoylglycerol | cytosol | 2.7.7.41 | smc02157 or smc02096 | -
isoheptadecanoyl-CDPdiacylglycerol-serine O-phosphatidyltransferase | L-Serine + CDP-1,2-diisoheptadecanoylglycerol => H+ + CMP + Diisoheptadecanoylphosphatidylserine | cytosol | 2.7.8.8 | smc00552 | -
isoheptadecanoyl-phosphatidylserine decarboxylase | 2 H+ + Diisoheptadecanoylphosphatidylserine <=> CO2 + Diisoheptadecanoylphosphatidylethanolamine | cytosol | 4.1.1.65 | smc00551 | -
glycerol-3-phosphate dehydrogenase (menaquinone-8) | Glycerol-3-phosphate + Menaquinone 8 => Glycerone-phosphate + Menaquinol 8 | cytosol | 1.1.99.5 | smc02520 | -
Glycerone phosphate phosphohydrolase (alkaline optimum) | H2O + Glycerone-phosphate => H+ + Phosphate + Glycerone | cytosol | 3.1.3.1, 3.1.3.2 | smc01907 or smc03108 | -
3-keto-erythronate-4-phosphate decarboxylase | 3-keto-erythronate-4-phosphate <=> CO2 + Glycerone-phosphate | cytosol | - | unknown gene | -
Phosphatidylglycerol synthase (n-C14:1) | Glycerol-3-phosphate + CDP-1,2-ditetradec-7-enoylglycerol <=> CMP + Phosphatidylglycerophosphate ditetradec-7-enoyl | cytosol | 2.7.8.5 | smc02159 or smc00601 | -
phosphatidylglycerol phosphate phosphatase (n-C14:1) | H2O + Phosphatidylglycerophosphate ditetradec-7-enoyl => H+ + Phosphate + Phosphatidylglycerol ditetradec-7-enoyl | cytosol | 3.1.3.27 | smc04406 | -
Phosphatidylglycerol synthase (n-C18:0) | Glycerol-3-phosphate + CDP-1,2-dioctadecanoylglycerol <=> CMP + Phosphatidylglycerophosphate dioctadecanoyl | cytosol | 2.7.8.5 | smc02159 or smc00601 | -
phosphatidylglycerol phosphate phosphatase (n-C18:0) | H2O + Phosphatidylglycerophosphate dioctadecanoyl => H+ + Phosphate + Phosphatidylglycerol dioctadecanoyl | cytosol | 3.1.3.27 | smc04406 | -
glycerol-3-phosphate acyltransferase (C14:0) | Glycerol-3-phosphate + Myristoyl-ACP => ACP + 1-tetradecanoyl-sn-glycerol 3-phosphate | cytosol | 2.3.1.15 | smc01362 and smc01784 | -
Lysophospholipase L1 (2-acylglycerophosphotidate, n-C14:0) (periplasm) | H2O + 1-tetradecanoyl-sn-glycerol 3-phosphate <=> H+ + Glycerol-3-phosphate + Myristic acid | cytosol | 3.1.1.5 | smc04041 or smc02818 | -
Lysophospholipase L2 (2-acylglycerophosphotidate, n-C14:0) | H2O + 2-tetradecanoyl-sn-glycerol 3-phosphate <=> H+ + Glycerol-3-phosphate + Myristic acid | cytosol | 3.1.1.5 | smc04041 or smc02818 | -
isohexadecanoyl-CDPdiacylglycerol:sn-glycerol-3-phosphate 3-phosphatidyltransferase | Glycerol-3-phosphate + CDP-1,2-diisohexadecanoylglycerol <=> CMP + Diisohexadecanoylphosphatidylglycerophosphate | cytosol | 2.7.8.5 | smc02159 or smc00601 | -
isohexadecanoyl-Phosphatidylglycerophosphate phosphohydrolase | H2O + Diisohexadecanoylphosphatidylglycerophosphate => H+ + Phosphate + Diisohexadecanoylphosphatidylglycerol | cytosol | 3.1.3.27 | smc04406 | -
isopentadecanoyl-glycerol-3-phosphate O-acyltransferase | Glycerol-3-phosphate + fa3coa => CoA + 1-isopentadecanoyl-sn-glycerol 3-phosphate | cytosol | 2.3.1.15 | smc01362 and smc01784 | -
isopentadecanoyl-1-acylglycerol-3-phosphate O-acyltransferase | fa3coa + 1-isopentadecanoyl-sn-glycerol 3-phosphate => CoA + 1,2-diisopentadecanoyl-sn-glycerol 3-phosphate | cytosol | 2.3.1.51 | smc02158 or smc01116 | -
isopentadecanoyl-Diacylglycerol kinase | ATP + 1,2-Diisopentadecanoyl-sn-glycerol <=> ADP + 1,2-diisopentadecanoyl-sn-glycerol 3-phosphate | cytosol | 2.7.1.107 | smc04213 | -
isopentadecanoyl-phosphatidate cytidylyltransferase | CTP + 1,2-diisopentadecanoyl-sn-glycerol 3-phosphate <=> PPi + CDP-1,2-diisopentadecanoylglycerol | cytosol | 2.7.7.41 | smc02157 or smc02096 | -
isopentadecanoyl-CDPdiacylglycerol-serine O-phosphatidyltransferase | L-Serine + CDP-1,2-diisopentadecanoylglycerol => H+ + CMP + Diisopentadecanoylphosphatidylserine | cytosol | 2.7.8.8 | smc00552 | -
isopentadecanoyl-phosphatidylserine decarboxylase | 2 H+ + Diisopentadecanoylphosphatidylserine <=> CO2 + Diisopentadecanoylphosphatidylethanolamine | cytosol | 4.1.1.65 | smc00551 | -
isopentadecanoyl-CDPdiacylglycerol:sn-glycerol-3-phosphate 3-phosphatidyltransferase | Glycerol-3-phosphate + CDP-1,2-diisopentadecanoylglycerol <=> CMP + Diisopentadecanoylphosphatidylglycerophosphate | cytosol | 2.7.8.5 | smc02159 or smc00601 | -
isopentadecanoyl-Phosphatidylglycerophosphate phosphohydrolase | H2O + Diisopentadecanoylphosphatidylglycerophosphate => H+ + Phosphate + Diisopentadecanoylphosphatidylglycerol | cytosol | 3.1.3.27 | smc04406 | -
Phosphatidylglycerol synthase (n-C12:0) | Glycerol-3-phosphate + CDP-1,2-didodecanoylglycerol <=> CMP + Phosphatidylglycerophosphate didodecanoyl | cytosol | 2.7.8.5 | smc02159 or smc00601 | -
phosphatidylglycerol phosphate phosphatase (n-C14:0) | H2O + Phosphatidylglycerophosphate didodecanoyl => H+ + Phosphate + Phosphatidylglycerol didodecanoyl | cytosol | 3.1.3.27 | smc04406 | -
isotetradecanoyl-CDPdiacylglycerol:sn-glycerol-3-phosphate 3-phosphatidyltransferase | Glycerol-3-phosphate + CDP-1,2-diisotetradecanoylglycerol <=> CMP + Diisotetradecanoylphosphatidylglycerophosphate | cytosol | 2.7.8.5 | smc02159 or smc00601 | -
isotetradecanoyl-Phosphatidylglycerophosphate phosphohydrolase | H2O + Diisotetradecanoylphosphatidylglycerophosphate => H+ + Phosphate + Diisotetradecanoylphosphatidylglycerol | cytosol | 3.1.3.27 | smc04406 | -
Lysophospholipase L1 (2-acylglycerophosphotidate, n-C12:0) (periplasm) | H2O + 1-dodecanoyl-sn-glycerol 3-phosphate <=> H+ + Glycerol-3-phosphate + ddca | cytosol | 3.1.1.5 | smc04041 or smc02818 | -
isohexadecanoyl-glycerol-3-phosphate O-acyltransferase | Glycerol-3-phosphate + fa6coa => CoA + 1-isohexadecanoyl-sn-glycerol 3-phosphate | cytosol | 2.3.1.15 | smc01362 and smc01784 | -
isohexadecanoyl-1-acylglycerol-3-phosphate O-acyltransferase | 1-isohexadecanoyl-sn-glycerol 3-phosphate + fa6coa => CoA + 1,2-diisohexadecanoyl-sn-glycerol 3-phosphate | cytosol | 2.3.1.51 | smc02158 or smc01116 | -
isohexadecanoyl-phosphatidate cytidylyltransferase | 1,2-diisohexadecanoyl-sn-glycerol 3-phosphate + CTP <=> PPi + CDP-1,2-diisohexadecanoylglycerol | cytosol | 2.7.7.41 | smc02157 or smc02096 | -
isohexadecanoyl-CDPdiacylglycerol-serine O-phosphatidyltransferase | L-Serine + CDP-1,2-diisohexadecanoylglycerol => H+ + CMP + Diisohexadecanoylphosphatidylserine | cytosol | 2.7.8.8 | smc00552 | -
isohexadecanoyl-phosphatidylserine decarboxylase | 2 H+ + Diisohexadecanoylphosphatidylserine <=> CO2 + Diisohexadecanoylphosphatidylethanolamine | cytosol | 4.1.1.65 | smc00551 | -
isohexadecanoyl-Diacylglycerol kinase | ATP + 1,2-Diisohexadecanoyl-sn-glycerol <=> ADP + 1,2-diisohexadecanoyl-sn-glycerol 3-phosphate | cytosol | 2.7.1.107 | smc04213 | -
Lysophospholipase L2 (2-acylglycerophosphotidate, n-C16:0) | H2O + 2-hexadecanoyl-sn-glycerol 3-phosphate <=> H+ + Glycerol-3-phosphate + Palmitate | cytosol | 3.1.1.5 | smc04041 or smc02818 | -
glycerol-3-phosphate acyltransferase (C12:0) | Glycerol-3-phosphate + Dodecanoyl-ACP => ACP + 1-dodecanoyl-sn-glycerol 3-phosphate | cytosol | 2.3.1.15 | smc01362 and smc01784 | -
1-tetradecanoyl-sn-glycerol 3-phosphate O-acyltransferase (n-C12:0) | Dodecanoyl-ACP + 1-dodecanoyl-sn-glycerol 3-phosphate => ACP + 1,2-didodecanoyl-sn-glycerol 3-phosphate | cytosol | 2.3.1.51 | smc02158 or smc01116 | -
diacylglycerol kinase (n-C12:0) | ATP + 1,2-Diacyl-sn-glycerol didodecanoyl <=> ADP + 1,2-didodecanoyl-sn-glycerol 3-phosphate | cytosol | 2.7.1.107 | smc04213 | -
CDP-diacylglycerol synthetase (n-C12:0) | CTP + 1,2-didodecanoyl-sn-glycerol 3-phosphate <=> PPi + CDP-1,2-didodecanoylglycerol | cytosol | 2.7.7.41 | smc02157 or smc02096 | -
Phosphatidylserine syntase (n-C12:0) | L-Serine + CDP-1,2-didodecanoylglycerol => H+ + CMP + phosphatidylserine didodecanoyl | cytosol | 2.7.8.8 | smc00552 | -
Phosphatidylserine decarboxylase (n-C12:0) | 2 H+ + phosphatidylserine didodecanoyl <=> CO2 + phosphatidylethanolamine didodecanoyl | cytosol | 4.1.1.65 | smc00551 | -
Phosphatidylglycerol synthase (n-C16:1) | Glycerol-3-phosphate + CDP-1,2-dihexadec-9-enoylglycerol <=> CMP + Phosphatidylglycerophosphate dihexadec-9-enoyl | cytosol | 2.7.8.5 | smc02159 or smc00601 | -
phosphatidylglycerol phosphate phosphatase (n-C16:1) | H2O + Phosphatidylglycerophosphate dihexadec-9-enoyl => H+ + Phosphate + Phosphatidylglycerol dihexadec-9-enoyl | cytosol | 3.1.3.27 | smc04406 | -
palmitoyl-glycerol-3-phosphate O-acyltransferase | Glycerol-3-phosphate + Palmitoyl-CoA => CoA + 1-hexadecanoyl-sn-glycerol 3-phosphate | cytosol | 2.3.1.15 | smc01362 and smc01784 | -
palmitoyl-1-acylglycerol-3-phosphate O-acyltransferase | 1-hexadecanoyl-sn-glycerol 3-phosphate + Palmitoyl-CoA => CoA + 1,2-dihexadecanoyl-sn-glycerol 3-phosphate | cytosol | 2.3.1.51 | smc02158 or smc01116 | -
diacylglycerol kinase (n-C16:0) | ATP + 1,2-Diacyl-sn-glycerol dihexadecanoyl <=> ADP + 1,2-dihexadecanoyl-sn-glycerol 3-phosphate | cytosol | 2.7.1.107 | smc04213 | -
CDP-diacylglycerol synthetase (n-C16:0) | 1,2-dihexadecanoyl-sn-glycerol 3-phosphate + CTP <=> PPi + CDP-1,2-dihexadecanoylglycerol | cytosol | 2.7.7.41 | smc02157 or smc02096 | -